Phosphatidylethanolamine N-methyltransferase (CHO2, UniProt P05374)

Organism: Saccharomyces cerevisiae S288C
EC: 2.1.1.17

Function
Catalyzes the first step in the conversion of phosphatidylethanolamine to phosphatidylcholine during the methylation pathway of phosphatidylcholine biosynthesis.

Reactions catalysed
PE(14:0/14:0) + S-Adenosylmethionine => PE-NMe(14:0/14:0) + Hydrogen Ion + S-Adenosylhomocysteine
PE(14:0/14:0) + S-Adenosylmethionine => PE-NMe(16:0/16:0) + Hydrogen Ion + S-Adenosylhomocysteine
PE(16:0/16:0) + S-Adenosylmethionine => PE-NMe(16:0/16:0) + Hydrogen Ion + S-Adenosylhomocysteine
PE(10:0/10:0) + S-Adenosylmethionine => PE-NMe(10:0/10:0) + Hydrogen Ion + S-Adenosylhomocysteine
PE(16:1(9Z)/16:1(9Z)) + S-Adenosylmethionine => PE-NMe(16:1(9Z)/16:1(9Z)) + Hydrogen Ion + S-Adenosylhomocysteine
PE(16:1(11Z)/16:1(11Z)) + S-Adenosylmethionine => PE-NMe(16:1(11Z)/16:1(11Z)) + Hydrogen Ion + S-Adenosylhomocysteine
PE(18:0/18:0) + S-Adenosylmethionine => PE-NMe(18:0/18:0) + Hydrogen Ion + S-Adenosylhomocysteine
PE(18:1(9Z)/18:1(9Z)) + S-Adenosylmethionine => PE-NMe(18:1(9Z)/18:1(9Z)) + Hydrogen Ion + S-Adenosylhomocysteine
PE(18:2(9Z,11Z)/18:2(9Z,11Z)) + S-Adenosylmethionine => PE-NMe(18:2(9Z,11Z)/18:2(9Z,11Z)) + Hydrogen Ion + S-Adenosylhomocysteine
PE(20:4(5Z,8Z,11Z,14Z)/20:4(5Z,8Z,11Z,14Z)) + S-Adenosylmethionine => PE-NMe(20:4(5Z,8Z,11Z,14Z)/20:4(5Z,8Z,11Z,14Z)) + Hydrogen Ion + S-Adenosylhomocysteine
PE(10:0/12:0) + S-Adenosylmethionine => PE-NMe(10:0/12:0) + Hydrogen Ion + S-Adenosylhomocysteine
PE(10:0/14:0) + S-Adenosylmethionine => PE-NMe(10:0/14:0) + Hydrogen Ion + S-Adenosylhomocysteine
PE(10:0/15:0) + S-Adenosylmethionine => PE-NMe(10:0/15:0) + Hydrogen Ion + S-Adenosylhomocysteine
PE(10:0/16:0) + S-Adenosylmethionine => PE-NMe(10:0/16:0) + Hydrogen Ion + S-Adenosylhomocysteine
PE(12:0/12:0) + S-Adenosylmethionine => PE-NMe(12:0/12:0) + Hydrogen Ion + S-Adenosylhomocysteine
PE(12:0/14:0) + S-Adenosylmethionine => PE-NMe(12:0/14:0) + Hydrogen Ion + S-Adenosylhomocysteine
PE(12:0/15:0) + S-Adenosylmethionine => PE-NMe(12:0/15:0) + Hydrogen Ion + S-Adenosylhomocysteine
PE(12:0/16:0) + S-Adenosylmethionine => PE-NMe(12:0/16:0) + Hydrogen Ion + S-Adenosylhomocysteine
PE(14:0/15:0) + S-Adenosylmethionine => PE-NMe(14:0/15:0) + Hydrogen Ion + S-Adenosylhomocysteine
PE(10:0/14:1(9Z)) + S-Adenosylmethionine => PE-NMe(10:0/14:1(9Z)) + Hydrogen Ion + S-Adenosylhomocysteine
PE(10:0/14:1(11Z)) + S-Adenosylmethionine => PE-NMe(10:0/14:1(11Z)) + Hydrogen Ion + S-Adenosylhomocysteine
PE(12:0/14:1(9Z)) + S-Adenosylmethionine => PE-NMe(12:0/14:1(9Z)) + Hydrogen Ion + S-Adenosylhomocysteine
PE(12:0/14:1(11Z)) + S-Adenosylmethionine => PE-NMe(12:0/14:1(11Z)) + Hydrogen Ion + S-Adenosylhomocysteine
PE(14:0/14:1(9Z)) + S-Adenosylmethionine => PE-NMe(14:0/14:1(9Z)) + Hydrogen Ion + S-Adenosylhomocysteine
PE(14:0/14:1(11Z)) + S-Adenosylmethionine => PE-NMe(14:0/14:1(11Z)) + Hydrogen Ion + S-Adenosylhomocysteine
PE(14:1(9Z)/15:0) + S-Adenosylmethionine => PE-NMe(14:1(9Z)/15:0) + Hydrogen Ion + S-Adenosylhomocysteine
PE(14:1(11Z)/15:0) + S-Adenosylmethionine => PE-NMe(14:1(11Z)/15:0) + Hydrogen Ion + S-Adenosylhomocysteine
PE(15:0/15:0) + S-Adenosylmethionine => PE-NMe(15:0/15:0) + Hydrogen Ion + S-Adenosylhomocysteine
PE(10:0/20:1(13Z)) + S-Adenosylmethionine => PE-NMe(10:0/20:1(13Z)) + Hydrogen Ion + S-Adenosylhomocysteine
PE(10:0/20:1(11Z)) + S-Adenosylmethionine => PE-NMe(10:0/20:1(11Z)) + Hydrogen Ion + S-Adenosylhomocysteine
PE(10:0/15:1(9Z)) + S-Adenosylmethionine => PE-NMe(10:0/15:1(9Z)) + Hydrogen Ion + S-Adenosylhomocysteine
PE(10:0/15:1(11Z)) + S-Adenosylmethionine => PE-NMe(10:0/15:1(11Z)) + Hydrogen Ion + S-Adenosylhomocysteine
PE(10:0/16:1(9Z)) + S-Adenosylmethionine => PE-NMe(10:0/16:1(9Z)) + Hydrogen Ion + S-Adenosylhomocysteine
PE(10:0/16:1(11Z)) + S-Adenosylmethionine => PE-NMe(10:0/16:1(11Z)) + Hydrogen Ion + S-Adenosylhomocysteine
PE(12:0/18:1(9Z)) + S-Adenosylmethionine => PE-NMe(12:0/18:1(9Z)) + Hydrogen Ion + S-Adenosylhomocysteine
PE(12:0/18:1(11Z)) + S-Adenosylmethionine => PE-NMe(12:0/18:1(11Z)) + Hydrogen Ion + S-Adenosylhomocysteine
PE(12:0/15:1(9Z)) + S-Adenosylmethionine => PE-NMe(12:0/15:1(9Z)) + Hydrogen Ion + S-Adenosylhomocysteine
PE(12:0/15:1(11Z)) + S-Adenosylmethionine => PE-NMe(12:0/15:1(11Z)) + Hydrogen Ion + S-Adenosylhomocysteine
PE(14:0/16:1(9Z)) + S-Adenosylmethionine => PE-NMe(14:0/16:1(9Z)) + Hydrogen Ion + S-Adenosylhomocysteine
PE(14:0/16:1(11Z)) + S-Adenosylmethionine => PE-NMe(14:0/16:1(11Z)) + Hydrogen Ion + S-Adenosylhomocysteine
PE(14:0/15:1(9Z)) + S-Adenosylmethionine => PE-NMe(14:0/15:1(9Z)) + Hydrogen Ion + S-Adenosylhomocysteine
PE(14:0/15:1(11Z)) + S-Adenosylmethionine => PE-NMe(14:0/15:1(11Z)) + Hydrogen Ion + S-Adenosylhomocysteine
PE(14:1(9Z)/16:0) + S-Adenosylmethionine => PE-NMe(14:1(9Z)/16:0) + Hydrogen Ion + S-Adenosylhomocysteine
PE(14:1(11Z)/16:0) + S-Adenosylmethionine => PE-NMe(14:1(11Z)/16:0) + Hydrogen Ion + S-Adenosylhomocysteine
PE(15:0/15:1(9Z)) + S-Adenosylmethionine => PE-NMe(15:0/15:1(9Z)) + Hydrogen Ion + S-Adenosylhomocysteine
PE(15:0/15:1(11Z)) + S-Adenosylmethionine => PE-NMe(15:0/15:1(11Z)) + Hydrogen Ion + S-Adenosylhomocysteine
PE(12:0/16:1(9Z)) + S-Adenosylmethionine => PE-NMe(12:0/16:1(9Z)) + Hydrogen Ion + S-Adenosylhomocysteine
PE(12:0/16:1(11Z)) + S-Adenosylmethionine => PE-NMe(12:0/16:1(11Z)) + Hydrogen Ion + S-Adenosylhomocysteine
PE(14:1(9Z)/14:1(9Z)) + S-Adenosylmethionine => PE-NMe(14:1(9Z)/14:1(9Z)) + Hydrogen Ion + S-Adenosylhomocysteine
PE(14:1(9Z)/14:1(11Z)) + S-Adenosylmethionine => PE-NMe(14:1(9Z)/14:1(11Z)) + Hydrogen Ion + S-Adenosylhomocysteine
PE(14:1(11Z)/14:1(9Z)) + S-Adenosylmethionine => PE-NMe(14:1(11Z)/14:1(9Z)) + Hydrogen Ion + S-Adenosylhomocysteine
PE(14:1(11Z)/14:1(11Z)) + S-Adenosylmethionine => PE-NMe(14:1(11Z)/14:1(11Z)) + Hydrogen Ion + S-Adenosylhomocysteine
PE(14:1(9Z)/15:1(9Z)) + S-Adenosylmethionine => PE-NMe(14:1(9Z)/15:1(9Z)) + Hydrogen Ion + S-Adenosylhomocysteine
PE(14:1(9Z)/15:1(11Z)) + S-Adenosylmethionine => PE-NMe(14:1(9Z)/15:1(11Z)) + Hydrogen Ion + S-Adenosylhomocysteine
PE(14:1(11Z)/15:1(9Z)) + S-Adenosylmethionine => PE-NMe(14:1(11Z)/15:1(9Z)) + Hydrogen Ion + S-Adenosylhomocysteine
PE(14:1(11Z)/15:1(11Z)) + S-Adenosylmethionine => PE-NMe(14:1(11Z)/15:1(11Z)) + Hydrogen Ion + S-Adenosylhomocysteine
PE(14:1(9Z)/16:1(9Z)) + S-Adenosylmethionine => PE-NMe(14:1(9Z)/16:1(9Z)) + Hydrogen Ion + S-Adenosylhomocysteine
PE(14:1(9Z)/16:1(11Z)) + S-Adenosylmethionine => PE-NMe(14:1(9Z)/16:1(11Z)) + Hydrogen Ion + S-Adenosylhomocysteine
PE(14:1(11Z)/16:1(9Z)) + S-Adenosylmethionine => PE-NMe(14:1(11Z)/16:1(9Z)) + Hydrogen Ion + S-Adenosylhomocysteine
PE(14:1(11Z)/16:1(11Z)) + S-Adenosylmethionine => PE-NMe(14:1(11Z)/16:1(11Z)) + Hydrogen Ion + S-Adenosylhomocysteine
PE(15:1(9Z)/15:1(9Z)) + S-Adenosylmethionine => PE-NMe(15:1(9Z)/15:1(9Z)) + Hydrogen Ion + S-Adenosylhomocysteine
PE(15:1(9Z)/15:1(11Z)) + S-Adenosylmethionine => PE-NMe(15:1(9Z)/15:1(11Z)) + Hydrogen Ion + S-Adenosylhomocysteine
PE(15:1(11Z)/15:1(9Z)) + S-Adenosylmethionine => PE-NMe(15:1(11Z)/15:1(9Z)) + Hydrogen Ion + S-Adenosylhomocysteine
PE(15:1(11Z)/15:1(11Z)) + S-Adenosylmethionine => PE-NMe(15:1(11Z)/15:1(11Z)) + Hydrogen Ion + S-Adenosylhomocysteine
PE(15:1(9Z)/16:1(9Z)) + S-Adenosylmethionine => PE-NMe(15:1(9Z)/16:1(9Z)) + Hydrogen Ion + S-Adenosylhomocysteine
PE(15:1(9Z)/16:1(11Z)) + S-Adenosylmethionine => PE-NMe(15:1(9Z)/16:1(11Z)) + Hydrogen Ion + S-Adenosylhomocysteine
PE(15:1(11Z)/16:1(9Z)) + S-Adenosylmethionine => PE-NMe(15:1(11Z)/16:1(9Z)) + Hydrogen Ion + S-Adenosylhomocysteine
PE(15:1(11Z)/16:1(11Z)) + S-Adenosylmethionine => PE-NMe(15:1(11Z)/16:1(11Z)) + Hydrogen Ion + S-Adenosylhomocysteine
PE(14:0/16:0) + S-Adenosylmethionine => PE-NMe(14:0/16:0) + Hydrogen Ion + S-Adenosylhomocysteine
PE(15:0/16:1(9Z)) + S-Adenosylmethionine => PE-NMe(15:0/16:1(9Z)) + Hydrogen Ion + S-Adenosylhomocysteine
PE(15:0/16:1(11Z)) + S-Adenosylmethionine => PE-NMe(15:0/16:1(11Z)) + Hydrogen Ion + S-Adenosylhomocysteine
PE(15:1(9Z)/16:0) + S-Adenosylmethionine => PE-NMe(15:1(9Z)/16:0) + Hydrogen Ion + S-Adenosylhomocysteine
PE(15:1(11Z)/16:0) + S-Adenosylmethionine => PE-NMe(15:1(11Z)/16:0) + Hydrogen Ion + S-Adenosylhomocysteine
PE(14:1(9Z)/18:1(9Z)) + S-Adenosylmethionine => PE-NMe(14:1(9Z)/18:1(9Z)) + Hydrogen Ion + S-Adenosylhomocysteine
PE(14:1(9Z)/18:1(11Z)) + S-Adenosylmethionine => PE-NMe(14:1(9Z)/18:1(11Z)) + Hydrogen Ion + S-Adenosylhomocysteine
PE(14:1(11Z)/18:1(9Z)) + S-Adenosylmethionine => PE-NMe(14:1(11Z)/18:1(9Z)) + Hydrogen Ion + S-Adenosylhomocysteine
PE(14:1(11Z)/18:1(11Z)) + S-Adenosylmethionine => PE-NMe(14:1(11Z)/18:1(11Z)) + Hydrogen Ion + S-Adenosylhomocysteine
PE(16:1(9Z)/16:1(11Z)) + S-Adenosylmethionine => PE-NMe(16:1(9Z)/16:1(11Z)) + Hydrogen Ion + S-Adenosylhomocysteine
PE(16:1(11Z)/16:1(9Z)) + S-Adenosylmethionine => PE-NMe(16:1(11Z)/16:1(9Z)) + Hydrogen Ion + S-Adenosylhomocysteine
PE(10:0/18:1(9Z)) + S-Adenosylmethionine => PE-NMe(10:0/18:1(9Z)) + Hydrogen Ion + S-Adenosylhomocysteine
PE(10:0/18:1(11Z)) + S-Adenosylmethionine => PE-NMe(10:0/18:1(11Z)) + Hydrogen Ion + S-Adenosylhomocysteine
PE(16:0/16:1(9Z)) + S-Adenosylmethionine => PE-NMe(16:0/16:1(9Z)) + Hydrogen Ion + S-Adenosylhomocysteine
PE(16:0/16:1(11Z)) + S-Adenosylmethionine => PE-NMe(16:0/16:1(11Z)) + Hydrogen Ion + S-Adenosylhomocysteine
PE(10:0/22:1(9Z)) + S-Adenosylmethionine => PE-NMe(10:0/22:1(9Z)) + Hydrogen Ion + S-Adenosylhomocysteine
PE(10:0/22:1(11Z)) + S-Adenosylmethionine => PE-NMe(10:0/22:1(11Z)) + Hydrogen Ion + S-Adenosylhomocysteine
PE(10:0/18:0) + S-Adenosylmethionine => PE-NMe(10:0/18:0) + Hydrogen Ion + S-Adenosylhomocysteine
PE(12:0/20:1(13Z)) + S-Adenosylmethionine => PE-NMe(12:0/20:1(13Z)) + Hydrogen Ion + S-Adenosylhomocysteine
PE(12:0/20:1(11Z)) + S-Adenosylmethionine => PE-NMe(12:0/20:1(11Z)) + Hydrogen Ion + S-Adenosylhomocysteine
PE(14:0/18:1(9Z)) + S-Adenosylmethionine => PE-NMe(14:0/18:1(9Z)) + Hydrogen Ion + S-Adenosylhomocysteine
PE(14:0/18:1(11Z)) + S-Adenosylmethionine => PE-NMe(14:0/18:1(11Z)) + Hydrogen Ion + S-Adenosylhomocysteine
PE(14:1(9Z)/18:0) + S-Adenosylmethionine => PE-NMe(14:1(9Z)/18:0) + Hydrogen Ion + S-Adenosylhomocysteine
PE(14:1(11Z)/18:0) + S-Adenosylmethionine => PE-NMe(14:1(11Z)/18:0) + Hydrogen Ion + S-Adenosylhomocysteine
PE(15:1(9Z)/18:1(9Z)) + S-Adenosylmethionine => PE-NMe(15:1(9Z)/18:1(9Z)) + Hydrogen Ion + S-Adenosylhomocysteine
PE(15:1(9Z)/18:1(11Z)) + S-Adenosylmethionine => PE-NMe(15:1(9Z)/18:1(11Z)) + Hydrogen Ion + S-Adenosylhomocysteine
PE(15:1(11Z)/18:1(9Z)) + S-Adenosylmethionine => PE-NMe(15:1(11Z)/18:1(9Z)) + Hydrogen Ion + S-Adenosylhomocysteine
PE(15:1(11Z)/18:1(11Z)) + S-Adenosylmethionine => PE-NMe(15:1(11Z)/18:1(11Z)) + Hydrogen Ion + S-Adenosylhomocysteine
PE(10:0/23:1(9Z)) + S-Adenosylmethionine => PE-NMe(10:0/23:1(9Z)) + Hydrogen Ion + S-Adenosylhomocysteine
PE(10:0/23:1(11Z)) + S-Adenosylmethionine => PE-NMe(10:0/23:1(11Z)) + Hydrogen Ion + S-Adenosylhomocysteine
PE(12:0/18:0) + S-Adenosylmethionine => PE-NMe(12:0/18:0) + Hydrogen Ion + S-Adenosylhomocysteine
PE(15:0/18:1(9Z)) + S-Adenosylmethionine => PE-NMe(15:0/18:1(9Z)) + Hydrogen Ion + S-Adenosylhomocysteine
PE(15:0/18:1(11Z)) + S-Adenosylmethionine => PE-NMe(15:0/18:1(11Z)) + Hydrogen Ion + S-Adenosylhomocysteine
PE(15:1(9Z)/18:0) + S-Adenosylmethionine => PE-NMe(15:1(9Z)/18:0) + Hydrogen Ion + S-Adenosylhomocysteine
PE(15:1(11Z)/18:0) + S-Adenosylmethionine => PE-NMe(15:1(11Z)/18:0) + Hydrogen Ion + S-Adenosylhomocysteine
PE(14:1(9Z)/20:1(13Z)) + S-Adenosylmethionine => PE-NMe(14:1(9Z)/20:1(13Z)) + Hydrogen Ion + S-Adenosylhomocysteine
PE(14:1(9Z)/20:1(11Z)) + S-Adenosylmethionine => PE-NMe(14:1(9Z)/20:1(11Z)) + Hydrogen Ion + S-Adenosylhomocysteine
PE(14:1(11Z)/20:1(13Z)) + S-Adenosylmethionine => PE-NMe(14:1(11Z)/20:1(13Z)) + Hydrogen Ion + S-Adenosylhomocysteine
PE(14:1(11Z)/20:1(11Z)) + S-Adenosylmethionine => PE-NMe(14:1(11Z)/20:1(11Z)) + Hydrogen Ion + S-Adenosylhomocysteine
PE(16:1(9Z)/18:1(9Z)) + S-Adenosylmethionine => PE-NMe(16:1(9Z)/18:1(9Z)) + Hydrogen Ion + S-Adenosylhomocysteine
PE(16:1(9Z)/18:1(11Z)) + S-Adenosylmethionine => PE-NMe(16:1(9Z)/18:1(11Z)) + Hydrogen Ion + S-Adenosylhomocysteine
PE(16:1(11Z)/18:1(9Z)) + S-Adenosylmethionine => PE-NMe(16:1(11Z)/18:1(9Z)) + Hydrogen Ion + S-Adenosylhomocysteine
PE(16:1(11Z)/18:1(11Z)) + S-Adenosylmethionine => PE-NMe(16:1(11Z)/18:1(11Z)) + Hydrogen Ion + S-Adenosylhomocysteine
PE(10:0/24:1(9Z)) + S-Adenosylmethionine => PE-NMe(10:0/24:1(9Z)) + Hydrogen Ion + S-Adenosylhomocysteine
PE(10:0/24:1(11Z)) + S-Adenosylmethionine => PE-NMe(10:0/24:1(11Z)) + Hydrogen Ion + S-Adenosylhomocysteine
PE(12:0/22:1(9Z)) + S-Adenosylmethionine => PE-NMe(12:0/22:1(9Z)) + Hydrogen Ion + S-Adenosylhomocysteine
PE(12:0/22:1(11Z)) + S-Adenosylmethionine => PE-NMe(12:0/22:1(11Z)) + Hydrogen Ion + S-Adenosylhomocysteine
PE(14:0/20:1(13Z)) + S-Adenosylmethionine => PE-NMe(14:0/20:1(13Z)) + Hydrogen Ion + S-Adenosylhomocysteine
PE(14:0/20:1(11Z)) + S-Adenosylmethionine => PE-NMe(14:0/20:1(11Z)) + Hydrogen Ion + S-Adenosylhomocysteine
PE(14:0/18:0) + S-Adenosylmethionine => PE-NMe(14:0/18:0) + Hydrogen Ion + S-Adenosylhomocysteine
PE(14:1(9Z)/20:0) + S-Adenosylmethionine => PE-NMe(14:1(9Z)/20:0) + Hydrogen Ion + S-Adenosylhomocysteine
PE(14:1(11Z)/20:0) + S-Adenosylmethionine => PE-NMe(14:1(11Z)/20:0) + Hydrogen Ion + S-Adenosylhomocysteine
PE(16:0/18:1(9Z)) + S-Adenosylmethionine => PE-NMe(16:0/18:1(9Z)) + Hydrogen Ion + S-Adenosylhomocysteine
PE(16:0/18:1(11Z)) + S-Adenosylmethionine => PE-NMe(16:0/18:1(11Z)) + Hydrogen Ion + S-Adenosylhomocysteine
PE(16:1(9Z)/18:0) + S-Adenosylmethionine => PE-NMe(16:1(9Z)/18:0) + Hydrogen Ion + S-Adenosylhomocysteine
PE(16:1(11Z)/18:0) + S-Adenosylmethionine => PE-NMe(16:1(11Z)/18:0) + Hydrogen Ion + S-Adenosylhomocysteine
PE(15:1(9Z)/20:1(13Z)) + S-Adenosylmethionine => PE-NMe(15:1(9Z)/20:1(13Z)) + Hydrogen Ion + S-Adenosylhomocysteine
PE(15:1(9Z)/20:1(11Z)) + S-Adenosylmethionine => PE-NMe(15:1(9Z)/20:1(11Z)) + Hydrogen Ion + S-Adenosylhomocysteine
PE(15:1(11Z)/20:1(13Z)) + S-Adenosylmethionine => PE-NMe(15:1(11Z)/20:1(13Z)) + Hydrogen Ion + S-Adenosylhomocysteine
PE(15:1(11Z)/20:1(11Z)) + S-Adenosylmethionine => PE-NMe(15:1(11Z)/20:1(11Z)) + Hydrogen Ion + S-Adenosylhomocysteine
PE(10:0/25:1(9Z)) + S-Adenosylmethionine => PE-NMe(10:0/25:1(9Z)) + Hydrogen Ion + S-Adenosylhomocysteine
PE(10:0/25:1(11Z)) + S-Adenosylmethionine => PE-NMe(10:0/25:1(11Z)) + Hydrogen Ion + S-Adenosylhomocysteine
PE(10:0/20:0) + S-Adenosylmethionine => PE-NMe(10:0/20:0) + Hydrogen Ion + S-Adenosylhomocysteine
PE(12:0/23:1(9Z)) + S-Adenosylmethionine => PE-NMe(12:0/23:1(9Z)) + Hydrogen Ion + S-Adenosylhomocysteine
PE(12:0/23:1(11Z)) + S-Adenosylmethionine => PE-NMe(12:0/23:1(11Z)) + Hydrogen Ion + S-Adenosylhomocysteine
PE(15:0/20:1(13Z)) + S-Adenosylmethionine => PE-NMe(15:0/20:1(13Z)) + Hydrogen Ion + S-Adenosylhomocysteine
PE(15:0/20:1(11Z)) + S-Adenosylmethionine => PE-NMe(15:0/20:1(11Z)) + Hydrogen Ion + S-Adenosylhomocysteine
PE(15:0/16:0) + S-Adenosylmethionine => PE-NMe(15:0/16:0) + Hydrogen Ion + S-Adenosylhomocysteine
PE(15:1(9Z)/20:0) + S-Adenosylmethionine => PE-NMe(15:1(9Z)/20:0) + Hydrogen Ion + S-Adenosylhomocysteine
PE(15:1(11Z)/20:0) + S-Adenosylmethionine => PE-NMe(15:1(11Z)/20:0) + Hydrogen Ion + S-Adenosylhomocysteine
PE(16:0/18:0) + S-Adenosylmethionine => PE-NMe(16:0/18:0) + Hydrogen Ion + S-Adenosylhomocysteine
PE(14:1(9Z)/22:1(9Z)) + S-Adenosylmethionine => PE-NMe(14:1(9Z)/22:1(9Z)) + Hydrogen Ion + S-Adenosylhomocysteine
PE(14:1(9Z)/22:1(11Z)) + S-Adenosylmethionine => PE-NMe(14:1(9Z)/22:1(11Z)) + Hydrogen Ion + S-Adenosylhomocysteine
PE(14:1(11Z)/22:1(9Z)) + S-Adenosylmethionine => PE-NMe(14:1(11Z)/22:1(9Z)) + Hydrogen Ion + S-Adenosylhomocysteine
PE(14:1(11Z)/22:1(11Z)) + S-Adenosylmethionine => PE-NMe(14:1(11Z)/22:1(11Z)) + Hydrogen Ion + S-Adenosylhomocysteine
PE(16:1(9Z)/20:1(13Z)) + S-Adenosylmethionine => PE-NMe(16:1(9Z)/20:1(13Z)) + Hydrogen Ion + S-Adenosylhomocysteine
PE(16:1(9Z)/20:1(11Z)) + S-Adenosylmethionine => PE-NMe(16:1(9Z)/20:1(11Z)) + Hydrogen Ion + S-Adenosylhomocysteine
PE(16:1(11Z)/20:1(13Z)) + S-Adenosylmethionine => PE-NMe(16:1(11Z)/20:1(13Z)) + Hydrogen Ion + S-Adenosylhomocysteine
PE(16:1(11Z)/20:1(11Z)) + S-Adenosylmethionine => PE-NMe(16:1(11Z)/20:1(11Z)) + Hydrogen Ion + S-Adenosylhomocysteine
PE(18:1(9Z)/18:1(11Z)) + S-Adenosylmethionine => PE-NMe(18:1(9Z)/18:1(11Z)) + Hydrogen Ion + S-Adenosylhomocysteine
PE(18:1(11Z)/18:1(9Z)) + S-Adenosylmethionine => PE-NMe(18:1(11Z)/18:1(9Z)) + Hydrogen Ion + S-Adenosylhomocysteine
PE(18:1(11Z)/18:1(11Z)) + S-Adenosylmethionine => PE-NMe(18:1(11Z)/18:1(11Z)) + Hydrogen Ion + S-Adenosylhomocysteine
PE(18:0/18:1(9Z)) + S-Adenosylmethionine => PE-NMe(18:0/18:1(9Z)) + Hydrogen Ion + S-Adenosylhomocysteine
PE(18:0/18:1(11Z)) + S-Adenosylmethionine => PE-NMe(18:0/18:1(11Z)) + Hydrogen Ion + S-Adenosylhomocysteine
PE(10:0/26:1(9Z)) + S-Adenosylmethionine => PE-NMe(10:0/26:1(9Z)) + Hydrogen Ion + S-Adenosylhomocysteine
PE(10:0/26:1(11Z)) + S-Adenosylmethionine => PE-NMe(10:0/26:1(11Z)) + Hydrogen Ion + S-Adenosylhomocysteine
PE(12:0/24:1(9Z)) + S-Adenosylmethionine => PE-NMe(12:0/24:1(9Z)) + Hydrogen Ion + S-Adenosylhomocysteine
PE(12:0/24:1(11Z)) + S-Adenosylmethionine => PE-NMe(12:0/24:1(11Z)) + Hydrogen Ion + S-Adenosylhomocysteine
PE(12:0/20:0) + S-Adenosylmethionine => PE-NMe(12:0/20:0) + Hydrogen Ion + S-Adenosylhomocysteine
PE(14:0/22:1(9Z)) + S-Adenosylmethionine => PE-NMe(14:0/22:1(9Z)) + Hydrogen Ion + S-Adenosylhomocysteine
PE(14:0/22:1(11Z)) + S-Adenosylmethionine => PE-NMe(14:0/22:1(11Z)) + Hydrogen Ion + S-Adenosylhomocysteine
PE(14:1(9Z)/22:0) + S-Adenosylmethionine => PE-NMe(14:1(9Z)/22:0) + Hydrogen Ion + S-Adenosylhomocysteine
PE(14:1(11Z)/22:0) + S-Adenosylmethionine => PE-NMe(14:1(11Z)/22:0) + Hydrogen Ion + S-Adenosylhomocysteine
PE(16:0/20:1(13Z)) + S-Adenosylmethionine => PE-NMe(16:0/20:1(13Z)) + Hydrogen Ion + S-Adenosylhomocysteine
PE(16:0/20:1(11Z)) + S-Adenosylmethionine => PE-NMe(16:0/20:1(11Z)) + Hydrogen Ion + S-Adenosylhomocysteine
PE(16:1(9Z)/20:0) + S-Adenosylmethionine => PE-NMe(16:1(9Z)/20:0) + Hydrogen Ion + S-Adenosylhomocysteine
PE(16:1(11Z)/20:0) + S-Adenosylmethionine => PE-NMe(16:1(11Z)/20:0) + Hydrogen Ion + S-Adenosylhomocysteine
PE(16:0/16:0) => PC(16:0/16:0)